blankName (QuantitativeBiology/ai-hackathon-humangem): Cysteine and methionine metabolism
Organism: Homo sapiens
46 reactions and 43 genes.

1. S-Adenosyl-L-homocysteine hydrolase (MAR03877), EC 3.3.1.1
   H2O + SAH -> adenosine + homocysteine  (cytosol)
   Genes: AHCY or AHCYL2
   Evidence: PMID 8093102
   Rhea 21708; KEGG R00192; MetaNetX MNXR95492

2. L-serine hydro-lyase (adding homocysteine (MAR03879), EC 4.2.1.22
   homocysteine + serine -> H2O + L-cystathionine  (cytosol)
   Genes: CBS
   Evidence: PMID 681363
   Rhea 10113, 10112; KEGG R01290; MetaNetX MNXR97019

3. L-cystathionine cysteine-lyase (deaminating (MAR03881), EC 4.4.1.1
   H2O + L-cystathionine -> 2-oxobutyrate + cysteine + H+ + NH3  (cytosol)
   Genes: CTH
   Evidence: PMID 10212249, 629532
   Rhea 14006, 14005; KEGG R01001; MetaNetX MNXR97012

4. L-Cysteine:2-oxoglutarate aminotransferase (MAR03912), EC 2.6.1.1, 2.6.1.3
   AKG + cysteine <-> glutamate + mercaptopyruvate  (cytosol)
   Genes: GOT1 or GOT2
   Evidence: PMID 7426616, 7719646
   Rhea 17441; KEGG R00895; MetaNetX MNXR96990

5. MAR05391, EC 2.6.1.5
   4-methylthio-2-oxobutanoic acid + glutamate -> AKG + methionine  (cytosol)
   Genes: TAT
   Rhea 25796; KEGG R07396; MetaNetX MNXR95923

6. L-cysteate:2-oxoglutarate aminotransferase (MAR08066), EC 2.6.1.1, 2.6.1.3
   3-sulfopyruvate + glutamate <-> AKG + L-cysteate  (cytosol)
   Genes: GOT1 or GOT2
   KEGG R02433; MetaNetX MNXR95161

7. ATP:L-methionine S-adenosyltransferase (MAR03875), EC 2.5.1.6
   ATP + H2O + methionine -> Pi + PPi + SAM  (cytosol)
   Genes: MAT2B or MAT1A or MAT2A
   Evidence: PMID 7213623
   Rhea 21080; KEGG R00177; MetaNetX MNXR101407

8. MAR03919, EC 3.5.1.14
   H2O + N-acetylmethionine <-> acetate + methionine  (cytosol)
   Genes: ACY1
   Evidence: PMID 9518469
   MetaNetX MNXR103709

9. L-Methionine:oxygen oxidoreductase (deaminating) (MAR05390), EC 1.4.3.2
   H2O + methionine + O2 -> 4-methylthio-2-oxobutanoic acid + H+ + H2O2 + NH3  (cytosol)
   Genes: IL4I1
   Rhea 61236; KEGG R00648; MetaNetX MNXR101478

10. Methionine Transaminase (MAR09953), EC 3.1.1.3
   methionine + pyruvate <-> alanine + 4-Methyl-Thio-Oxo-Butyrate  (cytosol)
   Evidence: PMID 1770796, 3689352, 7848263, 619045

11. Methionine Decarboxylase (MAR09954), EC 3.1.1.3
   H+ + 4-Methyl-Thio-Oxo-Butyrate -> CO2 + 3-Methyl-Thio-Propionate  (cytosol)
   Evidence: PMID 100496, 619045

12. 3-mercaptopyruvate:sulfide sulfurtransferase (MAR03928), EC 2.8.1.2
   H+ + mercaptopyruvate + sulfite -> H2S2O3 + pyruvate  (cytosol)
   Genes: MPST or TST
   Evidence: PMID 1953758, 851908
   Rhea 21740; KEGG R03105; MetaNetX MNXR105354, MNXR107950

13. 3-mercaptopyruvate:sulfide sulfurtransferase (MAR06515), EC 2.8.1.2
   mercaptopyruvate + sulfite -> pyruvate + thiosulfate  (cytosol)
   Genes: MPST or TST
   Rhea 21740; KEGG R03105; MetaNetX MNXR107950

14. MAR06518, EC 2.8.1.2
   hydrogen-cyanide + mercaptopyruvate -> H+ + pyruvate + thiocyanate  (cytosol)
   Genes: MPST or TST
   KEGG R03106; MetaNetX MNXR101422

15. MAR06523, EC 1.11.1.7, 1.2.4.4, 1.8.1.4
   H+ + H2O2 + thiocyanate <-> H2O + hypothiocyanite  (cytosol)
   Genes: EPX or LPO
   Evidence: PMID 11013238, 31989833
   MetaNetX MNXR103471

16. 3-Mercaptolactate:NAD+ oxidoreductase (MAR06519), EC 1.1.1.27
   3-mercaptolactate + NAD+ <-> H+ + mercaptopyruvate + NADH  (cytosol)
   Genes: LDHB or LDHC or LDHAL6A or LDHAL6B
   KEGG R03104; MetaNetX MNXR107949

17. MAR03995, EC 1.8.1.9
   cystine + H+ + NADPH <-> 2 cysteine + NADP+  (cytosol)
   Genes: ATG9B or TXNRD2 or TXNRD3 or TXNRD1
   Evidence: PMID 18042542
   KEGG R00116; MetaNetX MNXR105303

18. L-cysteine:NAD+ oxidoreductase (MAR03996), EC 1.8.1.6
   cystine + H+ + NADH <-> 2 cysteine + NAD+  (cytosol)
   Rhea 20597; KEGG R00892; MetaNetX MNXR106737

19. L-cysteine hydrogen-sulfide-lyase (deaminating (MAR04302), EC 4.4.1.1, 4.4.1.8
   cysteine + H2O -> 2 H+ + H2S + NH3 + pyruvate  (cytosol)
   Genes: CTH
   Evidence: PMID 10212249, 629532
   Rhea 24931; KEGG R00782; MetaNetX MNXR105313, MNXR96994

20. L-serine hydro-lyase (adding hydrogen sulfide, L-cysteine-forming) (MAR04323), EC 4.2.1.22
   H+ + H2S + serine -> cysteine + H2O  (cytosol)
   Genes: CBS
   Evidence: PMID 681363
   KEGG R00891; MetaNetX MNXR105314, MNXR96986

21. MAR08682
   cystine + 2 GSH <-> 2 cysteine + GSSG  (cytosol)
   MetaNetX MNXR97000

22. MAR08685
   3-mercaptolactate + cysteine + NAD+ -> 3-mercaptolactate-cysteine-disulfide + H+ + NADH  (cytosol)
   MetaNetX MNXR101418

23. Formation of Sulfocysteine (MAR08993)
   cysteine + H+ + sulfite <-> S-Sulfo-L-Cysteine  (cytosol)
   Evidence: PMID 2621485
   MetaNetX MNXR104355

24. Formation of Homocystine (MAR11299)
   2 GSH + L-Homocystine <-> GSSG + 2 homocysteine  (cytosol)
   Evidence: PMID 6808450, 24302617

25. 5-methyltetrahydrofolate:L-homocysteine S-methyltransferase (MAR03917), EC 2.1.1.13
   5-methyl-THF + homocysteine -> H+ + methionine + THF  (cytosol)
   Genes: MTR
   Evidence: PMID 7961628, 9013615
   Rhea 11172; KEGG R00946; MetaNetX MNXR101481

26. MAR03920, EC 3.1.1.2
   H2O + homocysteine-thiolactone <-> H+ + homocysteine  (cytosol)
   Genes: PON1 or PON3 or PON2
   Evidence: PMID 12234471, 11226414
   MetaNetX MNXR103581

27. MAR03922, EC 2.3.1.1
   CoA + H+ + N-acetyl-L-cystathionine <-> acetyl-CoA + L-cystathionine  (mitochondria)
   Genes: NAGS
   Evidence: PMID 7126172
   MetaNetX MNXR103632

28. MAR05418, EC 2.3.1.1
   CoA + H+ + N-acetylmethionine <-> acetyl-CoA + methionine  (mitochondria)
   Genes: NAGS
   Evidence: PMID 12594532, 12459178
   MetaNetX MNXR103591

29. MAR05419, EC 2.3.1.1
   CoA + H+ + N-acetyl-L-cysteine <-> acetyl-CoA + cysteine  (mitochondria)
   Genes: NAGS
   Evidence: PMID 8898873, 7126172
   MetaNetX MNXR103637

30. L-Cysteine:2-oxoglutarate aminotransferase (MAR08684), EC 2.6.1.1
   AKG + cysteine <-> glutamate + mercaptopyruvate  (mitochondria)
   Genes: GOT2
   Rhea 17441; KEGG R00895; MetaNetX MNXR97029

31. L-cysteate:2-oxoglutarate aminotransferase (MAR08067), EC 2.6.1.1, 2.6.1.3
   3-sulfopyruvate + glutamate <-> AKG + L-cysteate  (mitochondria)
   Genes: GOT2
   KEGG R02433; MetaNetX MNXR95161

32. S-Adenosyl-L-methionine:DNA (cytosine-5-)-methyltransferase (MAR04072), EC 2.1.1.37
   DNA + SAM -> DNA-5-methylcytosine + H+ + SAH  (cytosol)
   Genes: (DNMT3B and DNMT1) or TRDMT1 or DNMT3A or DNMT3L
   Rhea 13681; KEGG R00380; MetaNetX MNXR97627

33. adenosine 3',5'-bisphosphate,sulfite:oxidized-thioredoxin oxidoreductase (3'-phosphoadenosine-5'-phosphosulfate -forming) (MAR05381)
   PAPS + thioredoxin -> 2 H+ + oxidized thioredoxin + PAP + sulfite  (cytosol)
   Genes: SULT1A3
   Rhea 11724; KEGG R02021; MetaNetX MNXR102376

34. 5-methylthio-5-deoxy-D-ribose-1-phosphate ketol-isomerase (MAR05385), EC 5.3.1.23
   methylthioribose-1p -> S-methyl-5-thio-D-ribulose-1-phosphate  (cytosol)
   Genes: MRI1
   Rhea 19990, 19989; KEGG R04420; MetaNetX MNXR101759

35. S-methyl-5-thio-D-ribulose-1-phosphate hydro-lyase (MAR05386), EC 4.2.1.109
   S-methyl-5-thio-D-ribulose-1-phosphate -> 2,3-diketo-5-methylthiopentyl-1-phosphate + H2O  (cytosol)
   Genes: APIP
   Rhea 15549; KEGG R07392; MetaNetX MNXR101445

36. Acireductone Synthase (MAR05387), EC 3.1.3.77
   2,3-diketo-5-methylthiopentyl-1-phosphate + H2O -> 1,2-dihydroxy-5-(methylthio)pent-1-en-3-one + Pi  (cytosol)
   Genes: ENOPH1
   Evidence: PMID 21749716
   Rhea 21700; KEGG R07395; MetaNetX MNXR126089

37. 1,2-dihydroxy-5-(methylthio)pent-1-en-3-one:oxygen oxidoreductase (formate- and CO-forming) (MAR05388), EC 1.13.11.53
   1,2-dihydroxy-5-(methylthio)pent-1-en-3-one + O2 -> 3-(methylthio)propionic acid + CO + formate + 2 H+  (cytosol)
   Genes: ADI1
   Rhea 14161; KEGG R07363; MetaNetX MNXR95228

38. Acireductone Dixoygenase 1 (MAR05389), EC 1.13.11.54
   1,2-dihydroxy-5-(methylthio)pent-1-en-3-one + O2 -> 4-methylthio-2-oxobutanoic acid + formate + 2 H+  (cytosol)
   Genes: ADI1
   Evidence: PMID 21749716
   Rhea 24505, 24504; KEGG R07364; MetaNetX MNXR95227

39. thiosulfate:cyanide sulfurtranserase (MAR06520), EC 2.8.1.1
   hydrogen-cyanide + thiosulfate <-> H+ + sulfite + thiocyanate  (mitochondria)
   Genes: MPST or TST
   Evidence: PMID 1953758, 9070219
   Rhea 16881; KEGG R01931; MetaNetX MNXR96956

40. Sulfite:oxygen oxidoreductase (MAR04189), EC 1.8.3.1
   H2O + O2 + sulfite -> H2O2 + sulfate  (mitochondria)
   Genes: SUOX
   Evidence: PMID 12763039, 16475804, 17459792
   Rhea 24601, 24600; KEGG R00533; MetaNetX MNXR104649

41. MAR08062
   dehydroalanine + NADPH + PAPS -> L-cysteate + NADP+ + PAP  (cytosol)
   Genes: SULT1A3
   MetaNetX MNXR94779

42. (R)-2-hydroxyacid:NAD+ oxidoreductase (MAR08068), EC 1.1.1.37
   (S)-3-sulfolactate + NAD+ <-> 3-sulfopyruvate + H+ + NADH  (cytosol)
   Genes: MDH1 or MDH1B
   Rhea 28197, 28194; KEGG R05693; MetaNetX MNXR104442

43. (R)-2-hydroxyacid:NAD+ oxidoreductase (MAR08069), EC 1.1.1.37
   (S)-3-sulfolactate + NAD+ <-> 3-sulfopyruvate + H+ + NADH  (mitochondria)
   Genes: MDH2
   Rhea 28197, 28194; KEGG R05693; MetaNetX MNXR104442

44. S-adenosyl-L-methionine:DNA (cytosine-5-)-methyltransferase (MAR08641), EC 2.1.1.37
   DNA + SAM -> DNA-5-methylcytosine + H+ + SAH  (nucleus)
   Genes: (DNMT3B and DNMT1) or TRDMT1 or DNMT3A or DNMT3L
   KEGG R04858; MetaNetX MNXR97628

45. L-cystine thiocysteine-lyase (deaminating (MAR08683)
   cystine + H2O -> H+ + NH3 + pyruvate + thiocysteine  (cytosol)
   Genes: CTH
   Rhea 24927; KEGG R02408; MetaNetX MNXR96993

46. Hypotaurine Oxidase, Extracellular (MAR08974)
   O2 + 2 hypotaurine -> 2 taurine  (extracellular)
   MetaNetX MNXR100764